Galactose metabolism in Runella slithyformis DSM 19594
Subsystem of KBase model GCF_000218895.1, a genome-scale metabolic model of Runella slithyformis DSM 19594. It holds 9 reactions and 13 genes.
The model file names no subsystems; reactions are grouped by the subsystem or pathway that their identifiers have in BiGG, VMH, KEGG or MetaCyc, so a group may be only a fragment of its pathway.

- ATP + D-Tagatose 6-phosphate ⇌ ADP + H+ + D-Tagatose 1,6-biphosphate in the cytosol. ATP:D-tagatose-6-phosphate 1-phosphotransferase (EC 2.7.1.11, 2.7.1.144, 2.7.1.56), encoded by RUNSL_RS03325 or RUNSL_RS00475. KEGG R03236.
- UDP-glucose ⇌ UDP-galactose in the cytosol. UDPglucose 4-epimerase (EC 5.1.3.2), encoded by RUNSL_RS15785 and RUNSL_RS19440 and RUNSL_RS22920 and RUNSL_RS11680. KEGG R00291.
- UDP-galactose ⇌ UDP-D-galacto-1,4-furanose in the cytosol. UDP-D-galactopyranose furanomutase (EC 5.4.99.9), encoded by RUNSL_RS29070 and RUNSL_RS03885 and RUNSL_RS12765. KEGG R00505.
- H2O + Stachyose → Galactose + Melitose in the cytosol. a-galactosidase (stachyose) (EC 3.2.1.22), encoded by RUNSL_RS20660. KEGG R06152.
- H2O + Melibiose ⇌ D-Glucose + Galactose in the cytosol. melibiose galactohydrolase (EC 3.2.1.22), encoded by RUNSL_RS20660. KEGG R06091.
- ATP + Galactose ⇌ ADP + H+ + D-Galactose 1-phosphate in the cytosol. ATP:D-galactose 1-phosphotransferase (EC 2.7.1.6), encoded by RUNSL_RS22345. KEGG R01092.
- H2O + Melitose → Sucrose + Galactose in the cytosol. Raffinose galactohydrolase (EC 3.2.1.22), encoded by RUNSL_RS20660. KEGG R06070.
- H2O + Melitose → D-Fructose + Melibiose in the cytosol. Raffinose fructohydrolase (EC 3.2.1.26), encoded by RUNSL_RS05935 and RUNSL_RS21675. KEGG R06100.
- H2O + Manninotriose → Galactose + Melibiose in the cytosol. rxn03838 (EC 3.2.1.22), encoded by RUNSL_RS20660. KEGG R06096.

Genes: RUNSL_RS03325, RUNSL_RS00475, RUNSL_RS15785, RUNSL_RS19440, RUNSL_RS22920, RUNSL_RS11680, RUNSL_RS29070, RUNSL_RS03885, RUNSL_RS12765, RUNSL_RS20660, RUNSL_RS05935, RUNSL_RS21675, RUNSL_RS22345